EMBL GEMs Butyrivibrio hungatei MB2003: Arginine and proline metabolism
Organism: Butyrivibrio hungatei MB2003
28 reactions and 21 genes.
The model file names no subsystems; reactions are grouped by the subsystem or pathway that their identifiers have in BiGG, VMH, KEGG or MetaCyc, so a group may be only a fragment of its pathway.

1. Acetylornithine deacetylase, EC 3.5.1.16
   N2-Acetyl-L-ornithine + H2O -> Acetate + Ornithine  (cytosol)

2. Ornithine carbamoyltransferase, EC 2.1.3.3
   Carbamoyl phosphate + Ornithine <-> L-Citrulline + H+ + Phosphate  (cytosol)
   Genes: WP_071175059.1 or WP_071176484.1

3. Argininosuccinate synthase, EC 6.3.4.5
   L-Aspartate + ATP + L-Citrulline -> AMP + N(omega)-(L-Arginino)succinate + H+ + Diphosphate  (cytosol)
   Genes: WP_071176357.1

4. Argininosuccinate lyase, EC 4.3.2.1
   N(omega)-(L-Arginino)succinate <-> L-Arginine + Fumarate  (cytosol)
   Genes: WP_071175848.1

5. Arginine decarboxylase, EC 4.1.1.19
   L-Arginine + H+ -> Agmatine + CO2  (cytosol)
   Genes: WP_071174929.1 or WP_071175863.1

6. Agmatinase, EC 3.5.3.11
   Agmatine + H2O -> Putrescine + Urea  (cytosol)

7. Putrescine Transaminase, EC 2.6.1.82
   2-Oxoglutarate + Putrescine -> 4-Aminobutanal + L-Glutamate  (cytosol)

8. Aminobutyraldehyde dehydrogenase, EC 1.2.1.3
   4-Aminobutanal + H2O + NAD+ -> 4-Aminobutanoate + 2 H+ + NADH  (cytosol)
   Genes: WP_071175449.1

9. N-acetylglutamate synthase, EC 2.3.1.1
   Acetyl-CoA + L-Glutamate -> N-Acetyl-L-glutamate + CoA + H+  (cytosol)
   Genes: WP_071177489.1

10. Acetylglutamate kinase, EC 2.7.2.8
   N-Acetyl-L-glutamate + ATP -> N-Acetyl-L-glutamyl 5-phosphate + ADP  (cytosol)
   Genes: WP_071177488.1

11. N-acetyl-g-glutamyl-phosphate reductase, EC 1.2.1.38
   N-Acetyl-L-glutamate 5-semialdehyde + NADP+ + Phosphate <-> N-Acetyl-L-glutamyl 5-phosphate + H+ + NADPH  (cytosol)
   Genes: WP_083385866.1

12. Acetylornithine transaminase, EC 2.6.1.11
   N2-Acetyl-L-ornithine + 2-Oxoglutarate <-> N-Acetyl-L-glutamate 5-semialdehyde + L-Glutamate  (cytosol)
   Genes: WP_071177487.1

13. Glutamate 5-kinase, EC 2.7.2.11
   ATP + L-Glutamate -> ADP + L-Glutamate 5-phosphate  (cytosol)
   Genes: WP_071176213.1

14. Glutamate-5-semialdehyde dehydrogenase, EC 1.2.1.41
   L-Glutamate 5-phosphate + H+ + NADPH -> L-Glutamate 5-semialdehyde + NADP+ + Phosphate  (cytosol)
   Genes: WP_071176194.1

15. L-glutamate 5-semialdehyde dehydratase (spontaneous)
   L-Glutamate 5-semialdehyde -> 1-Pyrroline-5-carboxylate + H+ + H2O  (cytosol)
   Genes: none (spontaneous)

16. Pyrroline-5-carboxylate reductase, EC 1.5.1.2
   1-Pyrroline-5-carboxylate + 2 H+ + NADPH -> NADP+ + L-Proline  (cytosol)
   Genes: WP_071175057.1

17. Pyrroline-5-carboxylate reductase(nadh), EC 1.5.99.8
   1-Pyrroline-5-carboxylate + 2 H+ + NADH -> NAD+ + L-Proline  (cytosol)
   Genes: WP_071175057.1

18. 2-keto-4-methylthiobutyrate transamination, EC 2.6.1.5, 2.6.1.57
   L-Glutamate + 2-keto-4-methylthiobutyrate -> 2-Oxoglutarate + L-Methionine  (cytosol)
   Genes: WP_071176405.1

19. Ornithine transaminase, EC 2.6.1.13
   2-Oxoglutarate + Ornithine -> L-Glutamate + L-Glutamate 5-semialdehyde  (cytosol)
   Genes: WP_071177487.1

20. Spermidine synthase, EC 2.5.1.16
   S-Adenosylmethioninamine + Putrescine -> 5-Methylthioadenosine + H+ + Spermidine  (cytosol)
   Genes: WP_071176993.1 or WP_071177448.1

21. Methylthioadenosine nucleosidase, EC 3.2.2.9
   5-Methylthioadenosine + H2O -> 5-Methylthio-D-ribose + Adenine  (cytosol)
   Genes: WP_071174889.1

22. 5-methylthioribose kinase, EC 2.7.1.100
   5-Methylthio-D-ribose + ATP -> ADP + H+ + 5-Methylthio-5-deoxy-D-ribose 1-phosphate  (cytosol)

23. 5-methylthioribose-1-phosphate isomerase, EC 5.3.1.23
   5-Methylthio-5-deoxy-D-ribose 1-phosphate <-> 5-Methylthio-5-deoxy-D-ribulose 1-phosphate  (cytosol)
   Genes: WP_071176867.1

24. 5-Methylthio-5-deoxy-D-ribulose 1-phosphate dehydratase, EC 4.2.1.109
   5-Methylthio-5-deoxy-D-ribulose 1-phosphate -> H2O + 2,3-diketo-5-methylthio-1-phosphopentane  (cytosol)

25. 2 3 diketo 5 methylthio 1 phosphopentane degradation reaction
   3 H2O + 2,3-diketo-5-methylthio-1-phosphopentane -> Formate + 6 H+ + Phosphate + 2-keto-4-methylthiobutyrate  (cytosol)

26. Ornithine Decarboxylase, EC 4.1.1.17
   H+ + Ornithine -> CO2 + Putrescine  (cytosol)
   Genes: WP_071174929.1 or WP_071175863.1

27. Adenosylmethionine decarboxylase, EC 4.1.1.50
   S-Adenosyl-L-methionine + H+ -> S-Adenosylmethioninamine + CO2  (cytosol)

28. Carbamoyl-phosphate synthase (glutamine-hydrolysing), EC 6.3.5.5
   2 ATP + L-Glutamine + H2O + Bicarbonate -> 2 ADP + Carbamoyl phosphate + L-Glutamate + 2 H+ + Phosphate  (cytosol)
   Genes: WP_071176618.1 or (WP_071176617.1 and WP_071176618.1)

Genes: WP_071175449.1, WP_071177488.1, WP_071177489.1, WP_071177487.1, WP_083385866.1, WP_071174929.1, WP_071175863.1, WP_071175848.1, WP_071176357.1, WP_071176618.1, WP_071176617.1, WP_071176194.1, WP_071176213.1, WP_071174889.1, WP_071176867.1, WP_071175059.1, WP_071176484.1, WP_071175057.1, WP_071176993.1, WP_071177448.1, WP_071176405.1